MLST in an organism or community that the file does not name
Subsystem of Opt83333_1.gapfilled (migp11/consistency-analysis), a genome-scale metabolic model of an organism or community that the file does not name. It holds 6 reactions and 5 genes.

reaction | equation | compartment | EC | gene rule | PMID
rxn01509: ATP:(d)GMP phosphotransferase | dGMP + ATP ⇌ dGDP + ADP | cytosol | 2.7.4.12, 2.7.4.8 | peg.3584 | -
rxn09562: guanylate kinase (GMP:dATP) | GMP + dATP ⇌ GDP + dADP | cytosol | - | peg.3584 | -
rxn00239: ATP:(d)GMP phosphotransferase | GMP + ATP ⇌ ADP + GDP | cytosol | 2.7.4.8 | peg.3584 | -
rxn00114: ATP:carbamate phosphotransferase | NH3 + CO2 + ATP ⇌ ADP + Carbamoylphosphate + H+ | cytosol | 2.7.2.2 | (peg.320) or (peg.518) | -
rxn00747: D-Glyceraldehyde-3-phosphate ketol-isomerase | Glyceraldehyde3-phosphate ⇌ Glycerone-phosphate | cytosol | 5.3.1.1 | peg.3838 | -
rxn00173: Acetyl-CoA:orthophosphate acetyltransferase | Acetyl-CoA + Phosphate + H+ ⇌ CoA + Acetylphosphate | cytosol | 2.3.1.8 | peg.2271 | -

Genes: peg.3584, peg.320, peg.518, peg.3838, peg.2271